Pathway: Valine, leucine and isoleucine degradation - Brucella melitensis M28
KEGG pathway bmz00280
Organism: Brucella melitensis M28 (Prokaryotes > Bacteria > Alphaproteobacteria > Brucella)
Projected from a reference pathway through KEGG orthologs, so not all of it need apply to this organism.
Only part of this genome's gene assignments is listed here.
Class: Metabolism > Amino acid metabolism

[Leucine degradation, leucine => acetoacetate + acetyl-CoA (module M00036, complete in this genome)]
Step 1: L-Leucine <=> 4-Methyl-2-oxopentanoate. L-Leucine + 2-Oxoglutarate <=> 4-Methyl-2-oxopentanoate + L-Glutamate (R01090, EC 2.6.1.42). Catalysed by branched-chain amino acid aminotransferase: BM28_B0637.
Step 2: 4-Methyl-2-oxopentanoate + Enzyme N6-(lipoyl)lysine => [Dihydrolipoyllysine-residue (2-methylpropanoyl)transferase] S-(3-methylbutanoyl)dihydrolipoyllysine. Reaction R07601 then R07602.
Step 3: [Dihydrolipoyllysine-residue (2-methylpropanoyl)transferase] S-(3-methylbutanoyl)dihydrolipoyllysine => 3-Methylbutanoyl-CoA + Enzyme N6-(dihydrolipoyl)lysine. 3-Methylbutanoyl-CoA + Enzyme N6-(dihydrolipoyl)lysine <=> CoA + [Dihydrolipoyllysine-residue (2-methylpropanoyl)transferase] S-(3-methylbutanoyl)dihydrolipoyllysine (R04097, EC 2.3.1.168). Catalysed by 2-oxoisovalerate dehydrogenase E2 component (dihydrolipoyl transacylase): BM28_B0499.
Step 4: Enzyme N6-(dihydrolipoyl)lysine => Enzyme N6-(lipoyl)lysine. Enzyme N6-(dihydrolipoyl)lysine + NAD+ <=> Enzyme N6-(lipoyl)lysine + NADH + H+ (R07618, EC 1.8.1.4). Catalysed by dihydrolipoyl dehydrogenase: lpdA (BM28_A1134), BM28_A1909, BM28_B0500.
Step 5: From the product of step 3: 3-Methylbutanoyl-CoA => 3-Methylcrotonyl-CoA. Reaction R04095.
Step 6: 3-Methylcrotonyl-CoA => 3-Methylglutaconyl-CoA. Reaction R04138.
Step 7: 3-Methylglutaconyl-CoA <=> (S)-3-Hydroxy-3-methylglutaryl-CoA. (S)-3-Hydroxy-3-methylglutaryl-CoA <=> 3-Methylglutaconyl-CoA + H2O (R02085, EC 4.2.1.18). Catalysed by methylglutaconyl-CoA hydratase: BM28_A0014, BM28_A0015.
Step 8: (S)-3-Hydroxy-3-methylglutaryl-CoA => Acetoacetate. (S)-3-Hydroxy-3-methylglutaryl-CoA <=> Acetyl-CoA + Acetoacetate (R01360, EC 4.1.3.4). Catalysed by hydroxymethylglutaryl-CoA lyase: BM28_A0016.

[Propanoyl-CoA metabolism, propanoyl-CoA => succinyl-CoA (module M00741, complete in this genome)]
Step 1: Propanoyl-CoA => (S)-Methylmalonyl-CoA. ATP + Propanoyl-CoA + HCO3- <=> ADP + Orthophosphate + (S)-Methylmalonyl-CoA (R01859, EC 6.4.1.3). Catalysed by propionyl-CoA carboxylase alpha subunit: BM28_A1196; propionyl-CoA carboxylase beta subunit: BM28_A1195.
Step 2: (S)-Methylmalonyl-CoA <=> (R)-Methylmalonyl-CoA. (R)-Methylmalonyl-CoA <=> (S)-Methylmalonyl-CoA (R02765, EC 5.1.99.1). Catalysed by methylmalonyl-CoA/ethylmalonyl-CoA epimerase: BM28_A0830.
Step 3: (R)-Methylmalonyl-CoA <=> Succinyl-CoA (R00833, EC 5.4.99.2). Catalysed by methylmalonyl-CoA mutase: BM28_A1197.

[Further reactions]
[Dihydrolipoyllysine-residue (2-methylpropanoyl)transferase] S-(2-methylbutanoyl)dihydrolipoyllysine => (S)-2-Methylbutanoyl-CoA + Enzyme N6-(dihydrolipoyl)lysine. (S)-2-Methylbutanoyl-CoA + Enzyme N6-(dihydrolipoyl)lysine <=> CoA + [Dihydrolipoyllysine-residue (2-methylpropanoyl)transferase] S-(2-methylbutanoyl)dihydrolipoyllysine (R03174, EC 2.3.1.168). Catalysed by 2-oxoisovalerate dehydrogenase E2 component (dihydrolipoyl transacylase): BM28_B0499.
(S)-2-Methylbutanoyl-CoA => 2-Methylbut-2-enoyl-CoA. (S)-2-Methylbutanoyl-CoA + Acceptor <=> 2-Methylbut-2-enoyl-CoA + Reduced acceptor (R03172, EC 1.3.8.1). Catalysed by butyryl-CoA dehydrogenase: BM28_B0424.
2-Methylbut-2-enoyl-CoA => (2S,3S)-3-Hydroxy-2-methylbutanoyl-CoA. (2S,3S)-3-Hydroxy-2-methylbutanoyl-CoA <=> 2-Methylbut-2-enoyl-CoA + H2O (R04204, EC 4.2.1.17). Catalysed by enoyl-CoA hydratase: BM28_A2172, BM28_B0216, BM28_B1081; 3-hydroxyacyl-CoA dehydrogenase / enoyl-CoA hydratase / 3-hydroxybutyryl-CoA epimerase: BM28_B0761.
(2S,3S)-3-Hydroxy-2-methylbutanoyl-CoA <=> 2-Methylacetoacetyl-CoA. (2S,3S)-3-Hydroxy-2-methylbutanoyl-CoA + NAD+ <=> 2-Methylacetoacetyl-CoA + NADH + H+ (R04203, EC 1.1.1.35). Catalysed by 3-hydroxyacyl-CoA dehydrogenase / enoyl-CoA hydratase / 3-hydroxybutyryl-CoA epimerase: BM28_B0761.
Acetyl-CoA <=> Acetoacetyl-CoA. 2 Acetyl-CoA <=> CoA + Acetoacetyl-CoA (R00238, EC 2.3.1.9). Catalysed by acetyl-CoA C-acetyltransferase: BM28_A1767, BM28_B0425, BM28_B0762.
[Dihydrolipoyllysine-residue (2-methylpropanoyl)transferase] S-(2-methylpropanoyl)dihydrolipoyllysine => 2-Methylpropanoyl-CoA + Enzyme N6-(dihydrolipoyl)lysine. 2-Methylpropanoyl-CoA + Enzyme N6-(dihydrolipoyl)lysine <=> CoA + [Dihydrolipoyllysine-residue (2-methylpropanoyl)transferase] S-(2-methylpropanoyl)dihydrolipoyllysine (R02662, EC 2.3.1.168). Catalysed by 2-oxoisovalerate dehydrogenase E2 component (dihydrolipoyl transacylase): BM28_B0499.
2-Methylpropanoyl-CoA => 2-Methylprop-2-enoyl-CoA. 2-Methylpropanoyl-CoA + Acceptor <=> 2-Methylprop-2-enoyl-CoA + Reduced acceptor (R02661, EC 1.3.8.1). Catalysed by butyryl-CoA dehydrogenase: BM28_B0424.
2-Methylprop-2-enoyl-CoA => (S)-3-Hydroxyisobutyryl-CoA. 2-Methylprop-2-enoyl-CoA + H2O <=> (S)-3-Hydroxyisobutyryl-CoA (R04224, EC 4.2.1.17). Catalysed by enoyl-CoA hydratase: BM28_A2172, BM28_B0216, BM28_B1081; 3-hydroxyacyl-CoA dehydrogenase / enoyl-CoA hydratase / 3-hydroxybutyryl-CoA epimerase: BM28_B0761.
(S)-3-Hydroxyisobutyrate <=> (S)-Methylmalonate semialdehyde. (S)-3-Hydroxyisobutyrate + NAD+ <=> (S)-Methylmalonate semialdehyde + NADH + H+ (R05066, EC 1.1.1.31). Catalysed by 3-hydroxyisobutyrate dehydrogenase: mmsB (BM28_A1326).
(S)-Methylmalonate semialdehyde => Methylmalonate. (S)-Methylmalonate semialdehyde + NAD+ + H2O <=> Methylmalonate + NADH + H+ (R03869, EC 1.2.1.3). Catalysed by aldehyde dehydrogenase (NAD+): BM28_B0642, BM28_B0992, BM28_B1034.
3-Methylcrotonyl-CoA <=> 3-Hydroxyisovaleryl-CoA. 3-Hydroxyisovaleryl-CoA <=> 3-Methylcrotonyl-CoA + H2O (R04137, EC 4.2.1.17). Catalysed by enoyl-CoA hydratase: BM28_A2172, BM28_B0216, BM28_B1081; 3-hydroxyacyl-CoA dehydrogenase / enoyl-CoA hydratase / 3-hydroxybutyryl-CoA epimerase: BM28_B0761.
Acetoacetate => Acetoacetyl-CoA. ATP + Acetoacetate + CoA <=> AMP + Diphosphate + Acetoacetyl-CoA (R01357, EC 6.2.1.16). Catalysed by acetoacetyl-CoA synthetase: BM28_A0022.
L-Valine <=> 3-Methyl-2-oxobutanoic acid. L-Valine + 2-Oxoglutarate <=> 3-Methyl-2-oxobutanoic acid + L-Glutamate (R01214, EC 2.6.1.42). Catalysed by branched-chain amino acid aminotransferase: BM28_B0637.
2-Methyl-3-oxopropanoate => Propanoyl-CoA. 2-Methyl-3-oxopropanoate + CoA + NAD+ <=> Propanoyl-CoA + CO2 + NADH + H+ (R00922, EC 1.2.1.27). Catalysed by malonate-semialdehyde dehydrogenase (acetylating) / methylmalonate-semialdehyde dehydrogenase: mmsA (BM28_A1824).
L-Isoleucine <=> (S)-3-Methyl-2-oxopentanoic acid. L-Isoleucine + 2-Oxoglutarate <=> (S)-3-Methyl-2-oxopentanoic acid + L-Glutamate (R02199, EC 2.6.1.42). Catalysed by branched-chain amino acid aminotransferase: BM28_B0637.
L-3-Aminoisobutanoate <=> (S)-Methylmalonate semialdehyde. L-Alanine + (S)-Methylmalonate semialdehyde <=> Pyruvate + L-3-Aminoisobutanoate (R04187, EC 2.6.1.18). Catalysed by beta-alanine--pyruvate transaminase: BM28_B0893.

[Modules complete in this genome]
Leucine degradation, leucine => acetoacetate + acetyl-CoA (M00036)
Propanoyl-CoA metabolism, propanoyl-CoA => succinyl-CoA (M00741)
